One subsystem of Microcystis_aeruginosa_PCC_9443_net_KBase_model (jackmeersman/ComputationalBiologyResearch), a genome-scale metabolic model of Microcystis aeruginosa PCC 9443: 11 reactions and 8 genes.
The model file names no subsystems; reactions are grouped by the subsystem or pathway that their identifiers have in BiGG, VMH, KEGG or MetaCyc, so a group may be only a fragment of its pathway.

1. D-erythrose 4-phosphate:NAD+ oxidoreductase, EC 1.2.1.72
   H2O + NAD + D-Erythrose4-phosphate -> NADH + 2 H+ + 4-Phosphoerythronate  (cytosol_0)
   Genes: kb|g.24952.CDS.2611

2. NAD-dependent threonine 4-phosphate dehydrogenase, EC 1.1.1.262
   NAD + 4-(Phosphonooxy)-threonine <-> NADH + H+ + 2-Amino-3-oxo-4-phosphonooxybutyrate  (cytosol_0)
   Genes: ((kb|g.24952.CDS.1083)) or ((kb|g.24952.CDS.1083))

3. rxn05116
   H+ + 2-Amino-3-oxo-4-phosphonooxybutyrate -> CO2 + 3-Amino-2-oxopropyl phosphate  (cytosol_0)
   Genes: kb|g.24952.CDS.1083

4. pyridoxine 5'-phosphate synthase, EC 2.6.99.2
   1-deoxy-D-xylulose5-phosphate + 3-Amino-2-oxopropyl phosphate -> 2 H2O + Phosphate + H+ + Pyridoxine phosphate  (cytosol_0)
   Genes: kb|g.24952.CDS.4347

5. ATP pyridoxine 5 phosphotransferase, EC 2.7.1.-, 2.7.1.35
   ATP + Pyridoxol <-> ADP + H+ + Pyridoxine phosphate  (cytosol_0)
   Genes: kb|g.24952.CDS.4210 or kb|g.24952.CDS.5094

6. Pyridoxine 5-phosphate:oxygen oxidoreductase (deaminating), EC 1.4.3.5
   O2 + Pyridoxine phosphate -> Pyridoxal phosphate + H2O2  (cytosol_0)
   Genes: kb|g.24952.CDS.3230

7. ATP:pyridoxal 5'-phosphotransferase, EC 2.7.1.35
   ATP + Pyridoxal <-> ADP + Pyridoxal phosphate + H+  (cytosol_0)
   Genes: kb|g.24952.CDS.4210 or kb|g.24952.CDS.5094

8. O-Phospho-4-hydroxy-L-threonine phospho-lyase (adding water), EC 4.2.3.1
   H2O + 4-(Phosphonooxy)-threonine -> Phosphate + 4-Hydroxy-L-threonine  (cytosol_0)
   Genes: kb|g.24952.CDS.2193 or kb|g.24952.CDS.4310

9. ATP:pyridoxal 5'-phosphotransferase, EC 2.7.1.35
   ATP + PM <-> ADP + H+ + Pyridoxamine phosphate  (cytosol_0)
   Genes: kb|g.24952.CDS.4210 or kb|g.24952.CDS.5094

10. Pyridoxamine-5'-phosphate:oxygen oxidoreductase (deaminating), EC 1.4.3.5
   H2O + O2 + Pyridoxamine phosphate -> NH3 + Pyridoxal phosphate + H2O2  (cytosol_0)
   Genes: kb|g.24952.CDS.3230

11. Pyridoxal 5 phosphate synthase
   Glyceraldehyde3-phosphate + L-Glutamine + D-Ribulose5-phosphate -> L-Glutamate + 3 H2O + Pyridoxal phosphate + H+ + Phosphate  (cytosol_0)
   Genes: unknown gene

Genes: kb|g.24952.CDS.4347, kb|g.24952.CDS.2611, kb|g.24952.CDS.3230, kb|g.24952.CDS.1083, kb|g.24952.CDS.4210, kb|g.24952.CDS.5094, kb|g.24952.CDS.2193, kb|g.24952.CDS.4310

Subsystem: Vitamin B6 metabolism